Phenylalanine metabolism in Gardnerella vaginalis
Subsystem of 2702.514 (emmamglass/ProbioticsAndWomensHealth), a genome-scale metabolic model of Gardnerella vaginalis. It holds 11 reactions and 10 genes.
The model file names no subsystems; reactions are grouped by the subsystem or pathway that their identifiers have in BiGG, VMH, KEGG or MetaCyc, so a group may be only a fragment of its pathway.
The model names genes by KEGG entries, such as gvg:HMPREF0421_21285. These are probably homologs, not this organism's own genes.

reaction | equation | compartment | EC | gene rule | PMID
Acetaldehyde Dehydrogenase (Acetylating) | Acetaldehyde + NAD + CoA ⇌ NADH + Acetyl-CoA + H+ | cytosol | 1.2.1.10 | gvg:HMPREF0421_21285 | -
Succinyl-CoA:acetyl-CoA C-acyltransferase | Acetyl-CoA + Succinyl-CoA ⇌ 3-Oxoadipyl-CoA + CoA | cytosol | 2.3.1.-, 2.3.1.16, 2.3.1.174 | - | -
(S)-3-hydroxyacyl-CoA:NAD+ oxidoreductase | (3S)-3-Hydroxyadipyl-CoA + NAD ⇌ 3-Oxoadipyl-CoA + NADH + H+ | cytosol | 1.1.1.157, 1.1.1.35 | - | -
Phenylpyruvate keto-enol-isomerase | Phenylpyruvate ⇌ enol-Phenylpyruvate | cytosol | 5.3.2.1 | sye:Syncc9902_1470 | -
Phenylalanine Transaminase | L-Glutamate + Phenylpyruvate ⇌ 2-Oxoglutarate + L-Phenylalanine | cytosol | 2.6.1.1, 2.6.1.5, 2.6.1.57 | gvh:HMPREF9231_0222 or gvh:HMPREF9231_1230 | -
L-Phenylalanine Ammonia-Lyase (Trans-Cinnamate-Forming) | L-Phenylalanine → (E)-Cinnamate + NH3 | cytosol | 4.3.1.24, 4.3.1.25, 4.3.1.5 | - | -
R01426 | NADH + Acetate + 2 H+ + Benzoate ⇌ 2 H2O + NAD + (E)-Cinnamate | cytosol | - | - | -
L-phenylalanine:oxygen oxidoreductase (decarboxylating) | O2 + L-Phenylalanine → H2O + CO2 + 2-Phenylacetamide | cytosol | 1.11.1.21, 1.11.1.7, 1.13.12.9 | - | -
2-phenylacetamide amidohydrolase | 2-Phenylacetamide + H2O + H+ ⇌ NH3 + PACT | cytosol | 3.5.1.4 | vei:Veis_0353 or lagg:B0E33_10030 | -
Phenylacetate-Coa Ligase | PACT + ATP + CoA → Phenylacetyl-CoA + PPi + AMP + 2 H+ | cytosol | 6.2.1.30 | dalk:DSCA_28400 or dov:DSCO28_35770 or dwd:DSCW_47150 | -
N-Benzoylglycine amidohydrolase | Hippurate + H2O ⇌ Glycine + Benzoate | cytosol | 3.5.1.32 | spe:Spro_3206 | -

Genes: dalk:DSCA_28400, dov:DSCO28_35770, dwd:DSCW_47150, gvg:HMPREF0421_21285, vei:Veis_0353, lagg:B0E33_10030, sye:Syncc9902_1470, gvh:HMPREF9231_0222, gvh:HMPREF9231_1230, spe:Spro_3206